One subsystem of SRR9274985.asm1 (Gibbons-Lab/2021_microbiome_course_data), a genome-scale metabolic model of an organism or community that the file does not name: 22 reactions and 24 genes.
The model file names no subsystems; reactions are grouped by the subsystem or pathway that their identifiers have in BiGG, VMH, KEGG or MetaCyc, so a group may be only a fragment of its pathway.

reaction | equation | compartment | EC | gene rule | PMID
3-deoxy-D-arabino-heptulosonate 7-phosphate synthetase | D-Erythrose 4-phosphate + H2O + Phosphoenolpyruvate → 2-Dehydro-3-deoxy-D-arabino-heptonate 7-phosphate + Phosphate | cytosol | 2.5.1.54 | k141_68_39 or k141_68_40 | -
3-dehydroquinate synthase | 2-Dehydro-3-deoxy-D-arabino-heptonate 7-phosphate → 3-Dehydroquinate + Phosphate | cytosol | 4.2.3.4 | k141_59_42 | -
3-dehydroquinate dehydratase, irreversible | 3-Dehydroquinate → 3-Dehydroshikimate + H2O | cytosol | 4.2.1.10 | k141_51_41 or k141_59_42 or k141_59_43 | -
Shikimate dehydrogenase | 3-Dehydroshikimate + H+ + NADPH ⇌ NADP+ + Shikimate | cytosol | 1.1.1.25, 1.1.1.282 | k141_25_75 or k141_59_42 | -
Shikimate kinase | ATP + Shikimate → ADP + H+ + Shikimate 5-phosphate | cytosol | 2.7.1.71 | k141_59_42 | -
3-phosphoshikimate 1-carboxyvinyltransferase | Phosphoenolpyruvate + Shikimate 5-phosphate ⇌ 5-O-(1-Carboxyvinyl)-3-phosphoshikimate + Phosphate | cytosol | 2.5.1.19 | k141_59_42 or k141_77_67 | -
Chorismate synthase | 5-O-(1-Carboxyvinyl)-3-phosphoshikimate → Chorismate + Phosphate | cytosol | 4.2.3.5 | k141_59_41 | -
Anthranilate synthase | Chorismate + L-Glutamine → Anthranilate + L-Glutamate + H+ + Pyruvate | cytosol | 4.1.3.27 | k141_21_23 or k141_22_14 or (k141_21_23 and k141_22_14) or (k141_22_14 and k141_38_100) | -
Anthranilate phosphoribosyltransferase | Anthranilate + 5-Phospho-alpha-D-ribose 1-diphosphate → Diphosphate + N-(5-Phospho-D-ribosyl)anthranilate | cytosol | 2.4.2.18 | k141_21_23 or k141_22_14 or k141_38_100 | -
Phosphoribosylanthranilate isomerase (irreversible) | N-(5-Phospho-D-ribosyl)anthranilate → 1-(2-Carboxyphenylamino)-1-deoxy-D-ribulose 5-phosphate | cytosol | 5.3.1.24 | k141_2_32 | -
Indole-3-glycerol-phosphate synthase | 1-(2-Carboxyphenylamino)-1-deoxy-D-ribulose 5-phosphate + H+ → C'-(3-Indolyl)-glycerol 3-phosphate + CO2 + H2O | cytosol | 4.1.1.48 | k141_21_23 or k141_45_46 | -
Tryptophan synthase (indoleglycerol phosphate) | C'-(3-Indolyl)-glycerol 3-phosphate + L-Serine → Glyceraldehyde 3-phosphate + H2O + L-Tryptophan | cytosol | 4.2.1.20 | k141_45_46 or k141_45_47 or (k141_45_46 and k141_45_47) | -
Tryptophan synthase (indoleglycerol phosphate) | C'-(3-Indolyl)-glycerol 3-phosphate → Glyceraldehyde 3-phosphate + Indole | cytosol | 4.1.2.8, 4.2.1.20 | k141_45_46 or k141_45_47 or (k141_45_46 and k141_45_47) | -
Tryptophan synthase (indole) | Indole + L-Serine → H2O + L-Tryptophan | cytosol | 4.2.1.122, 4.2.1.20 | k141_45_46 or (k141_45_46 and k141_45_47) | -
Phenylalanine transaminase | 2-Oxoglutarate + L-Phenylalanine ⇌ L-Glutamate + Phenylpyruvate | cytosol | 2.6.1.1, 2.6.1.5, 2.6.1.57, 2.6.1.9 | k141_16_16 or k141_25_67 or k141_45_5 or k141_51_5 or k141_55_13 or k141_64_4 | -
Tyrosine transaminase | 2-Oxoglutarate + L-Tyrosine ⇌ 3-(4-Hydroxyphenyl)pyruvate + L-Glutamate | cytosol | 2.6.1.1, 2.6.1.5, 2.6.1.57, 2.6.1.9 | k141_25_67 or k141_45_5 or k141_51_5 or k141_55_13 or k141_64_4 | -
Tyrosine transaminase  irreversible | 3-(4-Hydroxyphenyl)pyruvate + L-Glutamate → 2-Oxoglutarate + L-Tyrosine | cytosol | 2.6.1.1, 2.6.1.5, 2.6.1.57, 2.6.1.9 | k141_16_16 or k141_51_5 | -
Chorismate mutase | Chorismate → Prephenate | cytosol | 5.4.99.5 | k141_79_17 | -
Prephenate dehydrogenase | NAD+ + Prephenate → 3-(4-Hydroxyphenyl)pyruvate + CO2 + NADH | cytosol | 1.3.1.12 | k141_38_59 or k141_79_17 | -
Prephenate dehydratase | H+ + Prephenate → CO2 + H2O + Phenylpyruvate | cytosol | 4.2.1.51, 4.2.1.91 | k141_38_58 | -
Indole 3 pyruvate decarboxylase | H+ + Indolepyruvate ⇌ CO2 + Indole 3 acetaldehyde | cytosol | 4.1.1.43, 4.1.1.74 | - | -
Aldehyde dehydrogenase  indole 3 acetaldehyde  NADP | H2O + Indole 3 acetaldehyde + NADP+ → 2 H+ + Indole 3 acetate + NADPH | cytosol | 1.2.1.5 | k141_36_26 | -

Genes: k141_36_26, k141_21_23, k141_22_14, k141_38_100, k141_79_17, k141_59_41, k141_68_39, k141_68_40, k141_59_42, k141_51_41, k141_59_43, k141_45_46, k141_16_16, k141_25_67, k141_45_5, k141_51_5, k141_55_13, k141_64_4, k141_38_59, k141_38_58, k141_2_32, k141_77_67, k141_25_75, k141_45_47

Subsystem: Tyrosine, Tryptophan, and Phenylalanine Metabolism